dipicolinate biosynthesis in an organism or community that the file does not name
Subsystem of Rectum.out.p_ctg.gfa.seq.fa.len.circular.fa.137 (ParkinsonLab/ChickenGIT_modeling), a genome-scale metabolic model of an organism or community that the file does not name. It holds 3 reactions and 3 genes.

1. ATP:L-aspartate 4-phosphotransferase, EC 2.7.2.4
   ATP + L-Aspartate ⇌ ADP + 4-Phospho-L-aspartate  (cytosol)
   Genes: Rectum_out_p_ctg_gfa_seq_fa_len_circular_171012_172199
   KEGG R00480; MetaNetX MNXR96085

2. L-Aspartate-4-semialdehyde:NADP+ oxidoreductase (phosphorylating), EC 1.2.1.11
   Phosphate + NADP + L-Aspartate4-semialdehyde ⇌ H+ + NADPH + 4-Phospho-L-aspartate  (cytosol)
   Genes: Rectum_out_p_ctg_gfa_seq_fa_len_circular_979553_980569
   KEGG R02291; MetaNetX MNXR96039

3. L-Aspartate-4-semialdehyde hydro-lyase (adding pyruvate and cyclizing), EC 4.3.3.7, 4.2.1.52
   Pyruvate + L-Aspartate4-semialdehyde → H2O + H+ + (2S,4S)-4-Hydroxy-2,3,4,5-tetrahydrodipicolinate  (cytosol)
   Genes: Rectum_out_p_ctg_gfa_seq_fa_len_circular_980676_981548

Genes: Rectum_out_p_ctg_gfa_seq_fa_len_circular_171012_172199, Rectum_out_p_ctg_gfa_seq_fa_len_circular_979553_980569, Rectum_out_p_ctg_gfa_seq_fa_len_circular_980676_981548